Reactions with no subsystem in Komagataella phaffii GS115 (part 113 of 129)
Subsystem of modelPP_PHO (edkerk/pcSecYeastSpecies), a genome-scale metabolic model of Komagataella phaffii GS115. It holds 18092 reactions and 849 genes.

16598. PAS chr2-1 0572 M9 ERAD2B (PAS_chr2-1_0572_ERAD2B)
   PAS_chr2-1_0572_M9_misf => PAS_chr2-1_0572_M9_misf_G1  (endoplasmic reticulum)

16599. PAS_chr2-1_0572_M9_ER demanosylation_s_ERAD3A_sec_Mns1p_complex (PAS_chr2-1_0572_ERAD3A_sec_Mns1p_complex)
   H2O + PAS_chr2-1_0572_M9_misf_G1 => D-Mannose + PAS_chr2-1_0572_M9_misf_G2  (endoplasmic reticulum)

16600. PAS_chr2-1_0572_M9_ERNG_FL_NG_Htm1p_Pdi1P complex ER demanosylation (PAS_chr2-1_0572_ERAD4A_sec_Mnl1p_Pdi1p_complex)
   H2O + PAS_chr2-1_0572_M9_misf_G2 => D-Mannose + PAS_chr2-1_0572_M9_misf_G3  (endoplasmic reticulum)

16601. PAS chr2-1 0572 M9 GPImisfoldII (PAS_chr2-1_0572_ERAD5B)
   PAS_chr2-1_0572_M9_misf_G3 => PAS_chr2-1_0572_M9_misf_G4  (endoplasmic reticulum)

16602. PAS_chr2-1_0572_M9_Survaliancecplx formation of misfoled protein_Yos9p_Hrd3p_Hrd1p_Usa1p_Der1p (PAS_chr2-1_0572_ERADL_sec_Ubc6p_Ubc7p_Yos9p_Hrd1p_Hrd3p_Der1p_Usa1p_complex)
   PAS_chr2-1_0572_M9_misf_G4 => PAS_chr2-1_0572_M9_misf_G5  (endoplasmic reticulum)

16603. PAS chr2-1 0572 M9 cycle accumulation (PAS_chr2-1_0572_cycle_accumulation)
   PAS_chr2-1_0572_M9_misf => PAS_chr2-1_0572_M9_misf2  (endoplasmic reticulum)

16604. PAS chr2-1 0572 M9 cycle accumulation sec acc kar2p complex (PAS_chr2-1_0572_cycle_accumulation_sec_acc_Kar2p_complex)
   110 ATP + 110 H2O + PAS_chr2-1_0572_M9_misf2 => 110 ADP + 110 Phosphate + 110 H+ + PAS_chr2-1_0572_M9_misfolding_acc  (endoplasmic reticulum)

16605. PAS_chr2-1_0589_Post_translation_PSTA_sec_RAC_complex
   PAS_chr2-1_0589_peptide => PAS_chr2-1_0589_translocate_1  (cytoplasm)

16606. PAS_chr2-1_0589_Post_translation_PSTA_sec_Ssa1_Ydj1_Snl1_complex
   H2O + ATP + PAS_chr2-1_0589_translocate_1 => H+ + Phosphate + ADP + PAS_chr2-1_0589_translocate_2  (cytoplasm)

16607. PAS_chr2-1_0589_Post_translation_PSTA_sec_SEC61SEC63C_complex
   PAS_chr2-1_0589_translocate_2 => PAS_chr2-1_0589_translocate_3  (cytoplasm)

16608. PAS_chr2-1_0589_ERNG_NG_OSTC_complex ER N-glycosylation (PAS_chr2-1_0589_ERNG_NG_sec_OSTC_complex)
   (Glc)3(GlcNAc)2(Man)9(PP-Dol)1 + PAS_chr2-1_0589 => Dolichyl phosphate + PAS_chr2-1_0589_G3M9  (endoplasmic reticulum)

16609. PAS_chr2-1_0589_ERNG_FLI_NG_Cwh41p_complex ER Glycan trimming I (PAS_chr2-1_0589_ERNG_FLI_NG_sec_Cwh41p_complex)
   H2O + PAS_chr2-1_0589_G3M9 => D-Glucose + PAS_chr2-1_0589_G2M9  (endoplasmic reticulum)

16610. PAS_chr2-1_0589_ERNG_FLII_NG_Rot2p_complex ER Glycan trimming II (PAS_chr2-1_0589_ERNG_FLII_NG_sec_Rot2p_complex)
   H2O + PAS_chr2-1_0589_G2M9 => D-Glucose + PAS_chr2-1_0589_G1M9  (endoplasmic reticulum)

16611. PAS_chr2-1_0589_ERNG_FLIII_NG_Rot2p_complex ER Glycan trimming III (PAS_chr2-1_0589_ERNG_FLIII_NG_sec_Rot2p_complex)
   H2O + PAS_chr2-1_0589_G1M9 => D-Glucose + PAS_chr2-1_0589_M9  (endoplasmic reticulum)

16612. PAS_chr2-1_0589_ERNG_FLIV_NG_Mns1p_complex ER demanosylation I (PAS_chr2-1_0589_ERNG_FLIV_NG_sec_Mns1p_complex)
   H2O + PAS_chr2-1_0589_M9 => D-Mannose + PAS_chr2-1_0589_M8  (endoplasmic reticulum)

16613. PAS_chr2-1_0589_M8_COPII_TransM_ERGL1B_sec_Sec12p_Sar1p_Sec23p_Sec24p_Bet1p_Bos1p_complex Pre budding complex forming for soluble proteins (PAS_chr2-1_0589_COPII_TransM_ERGL1B_sec_Sec12p_Sar1p_Sec23p_Sec24p_Bet1p_Bos1p_complex)
   H2O + GTP + PAS_chr2-1_0589_M8 => Phosphate + H+ + GDP + PAS_chr2-1_0589_M8_COP_coated  (endoplasmic reticulum)

16614. PAS_chr2-1_0589_M8_COPII_TransM_ERGL1B_sec_Sec12p_Sar1p_Shl23p_Lst1p_Bet1p_Bos1p_complex Pre budding complex forming for soluble proteins (PAS_chr2-1_0589_COPII_TransM_ERGL1B_sec_Sec12p_Sar1p_Shl23p_Lst1p_Bet1p_Bos1p_complex)
   H2O + GTP + PAS_chr2-1_0589_M8 => Phosphate + H+ + GDP + PAS_chr2-1_0589_M8_COP_coated  (endoplasmic reticulum)

16615. PAS chr2-1 0589 M9 ERAD misfold sec Kar2p complex (PAS_chr2-1_0589_misfold_ERAD_sec_Kar2p_complex)
   4 ATP + 4 H2O + PAS_chr2-1_0589_M9 => 4 ADP + 4 Phosphate + 4 H+ + PAS_chr2-1_0589_M9_misf  (endoplasmic reticulum)

16616. PAS chr2-1 0589 M9 ERAD2B (PAS_chr2-1_0589_ERAD2B)
   PAS_chr2-1_0589_M9_misf => PAS_chr2-1_0589_M9_misf_G1  (endoplasmic reticulum)

16617. PAS_chr2-1_0589_M9_ER demanosylation_s_ERAD3A_sec_Mns1p_complex (PAS_chr2-1_0589_ERAD3A_sec_Mns1p_complex)
   H2O + PAS_chr2-1_0589_M9_misf_G1 => D-Mannose + PAS_chr2-1_0589_M9_misf_G2  (endoplasmic reticulum)

16618. PAS_chr2-1_0589_M9_ERNG_FL_NG_Htm1p_Pdi1P complex ER demanosylation (PAS_chr2-1_0589_ERAD4A_sec_Mnl1p_Pdi1p_complex)
   H2O + PAS_chr2-1_0589_M9_misf_G2 => D-Mannose + PAS_chr2-1_0589_M9_misf_G3  (endoplasmic reticulum)

16619. PAS chr2-1 0589 M9 GPImisfoldII (PAS_chr2-1_0589_ERAD5B)
   PAS_chr2-1_0589_M9_misf_G3 => PAS_chr2-1_0589_M9_misf_G4  (endoplasmic reticulum)

16620. PAS chr2-1 0589 M9 sec Ubc6p Ubc7p Hrd1p Hrd3p Der1p complex (PAS_chr2-1_0589_ERADM_sec_Ubc6p_Ubc7p_Hrd1p_Hrd3p_Der1p_complex)
   PAS_chr2-1_0589_M9_misf_G4 => PAS_chr2-1_0589_M9_misf_G5  (endoplasmic reticulum)

16621. PAS chr2-1 0589 M9 ERADM2 sec Ubc6p Ubc7p Doa10p complex (PAS_chr2-1_0589_ERADM2_sec_Ubc6p_Ubc7p_Doa10p_complex)
   PAS_chr2-1_0589_M9_misf_G4 => PAS_chr2-1_0589_M9_misf_G5  (endoplasmic reticulum)

16622. PAS chr2-1 0589 M9 cycle accumulation (PAS_chr2-1_0589_cycle_accumulation)
   PAS_chr2-1_0589_M9_misf => PAS_chr2-1_0589_M9_misf2  (endoplasmic reticulum)

16623. PAS chr2-1 0589 M9 cycle accumulation sec acc kar2p complex (PAS_chr2-1_0589_cycle_accumulation_sec_acc_Kar2p_complex)
   40 ATP + 40 H2O + PAS_chr2-1_0589_M9_misf2 => 40 ADP + 40 Phosphate + 40 H+ + PAS_chr2-1_0589_M9_misfolding_acc  (endoplasmic reticulum)

16624. PAS_chr2-1_0633 signal peptide recognition (PAS_chr2-1_0633_co_translation_TC_sec_SRPC_complex)
   PAS_chr2-1_0633_peptide => PAS_chr2-1_0633_translocate_1  (cytoplasm)

16625. PAS_chr2-1_0633 signal peptide recognition (PAS_chr2-1_0633_co_translation_TC_sec_SRC_complex)
   PAS_chr2-1_0633_translocate_1 => PAS_chr2-1_0633_translocate_2  (cytoplasm)

16626. Biding of PAS_chr2-1_0633-SRPC-SRC to the translocator SEC61C SRCPC and SRC dissociation (PAS_chr2-1_0633_co_translation_TC_sec_SEC61C_complex)
   2 H2O + 2 GTP + PAS_chr2-1_0633_translocate_2 => H+ + 2 Phosphate + 2 GDP + PAS_chr2-1_0633_translocate_3  (cytoplasm)

16627. Biding of PAS_chr2-1_0633-SRPC-SRC to the translocator SEC61C alternative SRCPC and SRC dissociation (PAS_chr2-1_0633_co_translation_TC_sec_SSH1C_complex)
   2 H2O + 2 GTP + PAS_chr2-1_0633_translocate_2 => H+ + 2 Phosphate + 2 GDP + PAS_chr2-1_0633_translocate_3  (cytoplasm)

16628. PAS_chr2-1_0636 signal peptide recognition (PAS_chr2-1_0636_co_translation_TC_sec_SRPC_complex)
   PAS_chr2-1_0636_peptide => PAS_chr2-1_0636_translocate_1  (cytoplasm)

16629. PAS_chr2-1_0636 signal peptide recognition (PAS_chr2-1_0636_co_translation_TC_sec_SRC_complex)
   PAS_chr2-1_0636_translocate_1 => PAS_chr2-1_0636_translocate_2  (cytoplasm)

16630. Biding of PAS_chr2-1_0636-SRPC-SRC to the translocator SEC61C SRCPC and SRC dissociation (PAS_chr2-1_0636_co_translation_TC_sec_SEC61C_complex)
   2 H2O + 2 GTP + PAS_chr2-1_0636_translocate_2 => H+ + 2 Phosphate + 2 GDP + PAS_chr2-1_0636_translocate_3  (cytoplasm)

16631. Biding of PAS_chr2-1_0636-SRPC-SRC to the translocator SEC61C alternative SRCPC and SRC dissociation (PAS_chr2-1_0636_co_translation_TC_sec_SSH1C_complex)
   2 H2O + 2 GTP + PAS_chr2-1_0636_translocate_2 => H+ + 2 Phosphate + 2 GDP + PAS_chr2-1_0636_translocate_3  (cytoplasm)

16632. PAS_chr2-1_0636_ERNG_NG_OSTC_complex ER N-glycosylation (PAS_chr2-1_0636_ERNG_NG_sec_OSTC_complex)
   (Glc)3(GlcNAc)2(Man)9(PP-Dol)1 + PAS_chr2-1_0636 => Dolichyl phosphate + PAS_chr2-1_0636_G3M9  (endoplasmic reticulum)

16633. PAS_chr2-1_0636_ERNG_FLI_NG_Cwh41p_complex ER Glycan trimming I (PAS_chr2-1_0636_ERNG_FLI_NG_sec_Cwh41p_complex)
   H2O + PAS_chr2-1_0636_G3M9 => D-Glucose + PAS_chr2-1_0636_G2M9  (endoplasmic reticulum)

16634. PAS_chr2-1_0636_ERNG_FLII_NG_Rot2p_complex ER Glycan trimming II (PAS_chr2-1_0636_ERNG_FLII_NG_sec_Rot2p_complex)
   H2O + PAS_chr2-1_0636_G2M9 => D-Glucose + PAS_chr2-1_0636_G1M9  (endoplasmic reticulum)

16635. PAS_chr2-1_0636_ERNG_FLIII_NG_Rot2p_complex ER Glycan trimming III (PAS_chr2-1_0636_ERNG_FLIII_NG_sec_Rot2p_complex)
   H2O + PAS_chr2-1_0636_G1M9 => D-Glucose + PAS_chr2-1_0636_M9  (endoplasmic reticulum)

16636. PAS_chr2-1_0636_ERNG_FLIV_NG_Mns1p_complex ER demanosylation I (PAS_chr2-1_0636_ERNG_FLIV_NG_sec_Mns1p_complex)
   H2O + PAS_chr2-1_0636_M9 => D-Mannose + PAS_chr2-1_0636_M8  (endoplasmic reticulum)

16637. PAS_chr2-1_0636_M8_COPII_TransM_ERGL1B_sec_Sec12p_Sar1p_Sec23p_Sec24p_Bet1p_Bos1p_complex Pre budding complex forming for soluble proteins (PAS_chr2-1_0636_COPII_TransM_ERGL1B_sec_Sec12p_Sar1p_Sec23p_Sec24p_Bet1p_Bos1p_complex)
   H2O + GTP + PAS_chr2-1_0636_M8 => Phosphate + H+ + GDP + PAS_chr2-1_0636_M8_COP_coated  (endoplasmic reticulum)

16638. PAS_chr2-1_0636_M8_COPII_TransM_ERGL1B_sec_Sec12p_Sar1p_Shl23p_Lst1p_Bet1p_Bos1p_complex Pre budding complex forming for soluble proteins (PAS_chr2-1_0636_COPII_TransM_ERGL1B_sec_Sec12p_Sar1p_Shl23p_Lst1p_Bet1p_Bos1p_complex)
   H2O + GTP + PAS_chr2-1_0636_M8 => Phosphate + H+ + GDP + PAS_chr2-1_0636_M8_COP_coated  (endoplasmic reticulum)

16639. PAS chr2-1 0636 M9 ERAD misfold sec Kar2p complex (PAS_chr2-1_0636_misfold_ERAD_sec_Kar2p_complex)
   6 ATP + 6 H2O + PAS_chr2-1_0636_M9 => 6 ADP + 6 Phosphate + 6 H+ + PAS_chr2-1_0636_M9_misf  (endoplasmic reticulum)

16640. PAS chr2-1 0636 M9 ERAD2B (PAS_chr2-1_0636_ERAD2B)
   PAS_chr2-1_0636_M9_misf => PAS_chr2-1_0636_M9_misf_G1  (endoplasmic reticulum)

16641. PAS_chr2-1_0636_M9_ER demanosylation_s_ERAD3A_sec_Mns1p_complex (PAS_chr2-1_0636_ERAD3A_sec_Mns1p_complex)
   H2O + PAS_chr2-1_0636_M9_misf_G1 => D-Mannose + PAS_chr2-1_0636_M9_misf_G2  (endoplasmic reticulum)

16642. PAS_chr2-1_0636_M9_ERNG_FL_NG_Htm1p_Pdi1P complex ER demanosylation (PAS_chr2-1_0636_ERAD4A_sec_Mnl1p_Pdi1p_complex)
   H2O + PAS_chr2-1_0636_M9_misf_G2 => D-Mannose + PAS_chr2-1_0636_M9_misf_G3  (endoplasmic reticulum)

16643. PAS chr2-1 0636 M9 GPImisfoldII (PAS_chr2-1_0636_ERAD5B)
   PAS_chr2-1_0636_M9_misf_G3 => PAS_chr2-1_0636_M9_misf_G4  (endoplasmic reticulum)

16644. PAS chr2-1 0636 M9 sec Ubc6p Ubc7p Hrd1p Hrd3p Der1p complex (PAS_chr2-1_0636_ERADM_sec_Ubc6p_Ubc7p_Hrd1p_Hrd3p_Der1p_complex)
   PAS_chr2-1_0636_M9_misf_G4 => PAS_chr2-1_0636_M9_misf_G5  (endoplasmic reticulum)

16645. PAS chr2-1 0636 M9 ERADM2 sec Ubc6p Ubc7p Doa10p complex (PAS_chr2-1_0636_ERADM2_sec_Ubc6p_Ubc7p_Doa10p_complex)
   PAS_chr2-1_0636_M9_misf_G4 => PAS_chr2-1_0636_M9_misf_G5  (endoplasmic reticulum)

16646. PAS chr2-1 0636 M9 cycle accumulation (PAS_chr2-1_0636_cycle_accumulation)
   PAS_chr2-1_0636_M9_misf => PAS_chr2-1_0636_M9_misf2  (endoplasmic reticulum)

16647. PAS chr2-1 0636 M9 cycle accumulation sec acc kar2p complex (PAS_chr2-1_0636_cycle_accumulation_sec_acc_Kar2p_complex)
   60 ATP + 60 H2O + PAS_chr2-1_0636_M9_misf2 => 60 ADP + 60 Phosphate + 60 H+ + PAS_chr2-1_0636_M9_misfolding_acc  (endoplasmic reticulum)

16648. PAS_chr2-1_0644_Post_translation_PSTA_sec_RAC_complex
   PAS_chr2-1_0644_peptide => PAS_chr2-1_0644_translocate_1  (cytoplasm)

16649. PAS_chr2-1_0644_Post_translation_PSTA_sec_Ssa1_Ydj1_Snl1_complex
   H2O + ATP + PAS_chr2-1_0644_translocate_1 => H+ + Phosphate + ADP + PAS_chr2-1_0644_translocate_2  (cytoplasm)

16650. PAS_chr2-1_0644_Post_translation_PSTA_sec_SEC61SEC63C_complex
   PAS_chr2-1_0644_translocate_2 => PAS_chr2-1_0644_translocate_3  (cytoplasm)

16651. PAS_chr2-1_0699_Post_translation_PSTA_sec_RAC_complex
   PAS_chr2-1_0699_peptide => PAS_chr2-1_0699_translocate_1  (cytoplasm)

16652. PAS_chr2-1_0699_Post_translation_PSTA_sec_Ssa1_Ydj1_Snl1_complex
   H2O + ATP + PAS_chr2-1_0699_translocate_1 => H+ + Phosphate + ADP + PAS_chr2-1_0699_translocate_2  (cytoplasm)

16653. PAS_chr2-1_0699_Post_translation_PSTA_sec_SEC61SEC63C_complex
   PAS_chr2-1_0699_translocate_2 => PAS_chr2-1_0699_translocate_3  (cytoplasm)

16654. PAS_chr2-1_0699_ERNG_NG_OSTC_complex ER N-glycosylation (PAS_chr2-1_0699_ERNG_NG_sec_OSTC_complex)
   4 (Glc)3(GlcNAc)2(Man)9(PP-Dol)1 + PAS_chr2-1_0699 => 4 Dolichyl phosphate + PAS_chr2-1_0699_G3M9  (endoplasmic reticulum)

16655. PAS_chr2-1_0699_ERNG_FLI_NG_Cwh41p_complex ER Glycan trimming I (PAS_chr2-1_0699_ERNG_FLI_NG_sec_Cwh41p_complex)
   4 H2O + PAS_chr2-1_0699_G3M9 => 4 D-Glucose + PAS_chr2-1_0699_G2M9  (endoplasmic reticulum)

16656. PAS_chr2-1_0699_ERNG_FLII_NG_Rot2p_complex ER Glycan trimming II (PAS_chr2-1_0699_ERNG_FLII_NG_sec_Rot2p_complex)
   4 H2O + PAS_chr2-1_0699_G2M9 => 4 D-Glucose + PAS_chr2-1_0699_G1M9  (endoplasmic reticulum)

16657. PAS_chr2-1_0699_ERNG_FLIII_NG_Rot2p_complex ER Glycan trimming III (PAS_chr2-1_0699_ERNG_FLIII_NG_sec_Rot2p_complex)
   4 H2O + PAS_chr2-1_0699_G1M9 => 4 D-Glucose + PAS_chr2-1_0699_M9  (endoplasmic reticulum)

16658. PAS_chr2-1_0699_ERNG_FLIV_NG_Mns1p_complex ER demanosylation I (PAS_chr2-1_0699_ERNG_FLIV_NG_sec_Mns1p_complex)
   4 H2O + PAS_chr2-1_0699_M9 => 4 D-Mannose + PAS_chr2-1_0699_M8  (endoplasmic reticulum)

16659. PAS_chr2-1_0699_M8_COPII_TransM_ERGL1B_sec_Sec12p_Sar1p_Sec23p_Sec24p_Bet1p_Bos1p_complex Pre budding complex forming for soluble proteins (PAS_chr2-1_0699_COPII_TransM_ERGL1B_sec_Sec12p_Sar1p_Sec23p_Sec24p_Bet1p_Bos1p_complex)
   H2O + GTP + PAS_chr2-1_0699_M8 => Phosphate + H+ + GDP + PAS_chr2-1_0699_M8_COP_coated  (endoplasmic reticulum)

16660. PAS_chr2-1_0699_M8_COPII_TransM_ERGL1B_sec_Sec12p_Sar1p_Shl23p_Lst1p_Bet1p_Bos1p_complex Pre budding complex forming for soluble proteins (PAS_chr2-1_0699_COPII_TransM_ERGL1B_sec_Sec12p_Sar1p_Shl23p_Lst1p_Bet1p_Bos1p_complex)
   H2O + GTP + PAS_chr2-1_0699_M8 => Phosphate + H+ + GDP + PAS_chr2-1_0699_M8_COP_coated  (endoplasmic reticulum)

16661. PAS chr2-1 0699 M9 ERAD misfold sec Kar2p complex (PAS_chr2-1_0699_misfold_ERAD_sec_Kar2p_complex)
   27 ATP + 27 H2O + PAS_chr2-1_0699_M9 => 27 ADP + 27 Phosphate + 27 H+ + PAS_chr2-1_0699_M9_misf  (endoplasmic reticulum)

16662. PAS chr2-1 0699 M9 ERAD2B (PAS_chr2-1_0699_ERAD2B)
   PAS_chr2-1_0699_M9_misf => PAS_chr2-1_0699_M9_misf_G1  (endoplasmic reticulum)

16663. PAS_chr2-1_0699_M9_ER demanosylation_s_ERAD3A_sec_Mns1p_complex (PAS_chr2-1_0699_ERAD3A_sec_Mns1p_complex)
   4 H2O + PAS_chr2-1_0699_M9_misf_G1 => 4 D-Mannose + PAS_chr2-1_0699_M9_misf_G2  (endoplasmic reticulum)

16664. PAS_chr2-1_0699_M9_ERNG_FL_NG_Htm1p_Pdi1P complex ER demanosylation (PAS_chr2-1_0699_ERAD4A_sec_Mnl1p_Pdi1p_complex)
   4 H2O + PAS_chr2-1_0699_M9_misf_G2 => 4 D-Mannose + PAS_chr2-1_0699_M9_misf_G3  (endoplasmic reticulum)

16665. PAS chr2-1 0699 M9 GPImisfoldII (PAS_chr2-1_0699_ERAD5B)
   PAS_chr2-1_0699_M9_misf_G3 => PAS_chr2-1_0699_M9_misf_G4  (endoplasmic reticulum)

16666. PAS chr2-1 0699 M9 sec Ubc6p Ubc7p Hrd1p Hrd3p Der1p complex (PAS_chr2-1_0699_ERADM_sec_Ubc6p_Ubc7p_Hrd1p_Hrd3p_Der1p_complex)
   PAS_chr2-1_0699_M9_misf_G4 => PAS_chr2-1_0699_M9_misf_G5  (endoplasmic reticulum)

16667. PAS chr2-1 0699 M9 ERADM2 sec Ubc6p Ubc7p Doa10p complex (PAS_chr2-1_0699_ERADM2_sec_Ubc6p_Ubc7p_Doa10p_complex)
   PAS_chr2-1_0699_M9_misf_G4 => PAS_chr2-1_0699_M9_misf_G5  (endoplasmic reticulum)

16668. PAS chr2-1 0699 M9 cycle accumulation (PAS_chr2-1_0699_cycle_accumulation)
   PAS_chr2-1_0699_M9_misf => PAS_chr2-1_0699_M9_misf2  (endoplasmic reticulum)

16669. PAS chr2-1 0699 M9 cycle accumulation sec acc kar2p complex (PAS_chr2-1_0699_cycle_accumulation_sec_acc_Kar2p_complex)
   270 ATP + 270 H2O + PAS_chr2-1_0699_M9_misf2 => 270 ADP + 270 Phosphate + 270 H+ + PAS_chr2-1_0699_M9_misfolding_acc  (endoplasmic reticulum)

16670. PAS_chr2-1_0772_Post_translation_PSTA_sec_RAC_complex
   PAS_chr2-1_0772_peptide => PAS_chr2-1_0772_translocate_1  (cytoplasm)

16671. PAS_chr2-1_0772_Post_translation_PSTA_sec_Ssa1_Ydj1_Snl1_complex
   H2O + ATP + PAS_chr2-1_0772_translocate_1 => H+ + Phosphate + ADP + PAS_chr2-1_0772_translocate_2  (cytoplasm)

16672. PAS_chr2-1_0772_Post_translation_PSTA_sec_SEC61SEC63C_complex
   PAS_chr2-1_0772_translocate_2 => PAS_chr2-1_0772_translocate_3  (cytoplasm)

16673. PAS_chr2-1_0772_ERNG_NG_OSTC_complex ER N-glycosylation (PAS_chr2-1_0772_ERNG_NG_sec_OSTC_complex)
   (Glc)3(GlcNAc)2(Man)9(PP-Dol)1 + PAS_chr2-1_0772 => Dolichyl phosphate + PAS_chr2-1_0772_G3M9  (endoplasmic reticulum)

16674. PAS_chr2-1_0772_ERNG_FLI_NG_Cwh41p_complex ER Glycan trimming I (PAS_chr2-1_0772_ERNG_FLI_NG_sec_Cwh41p_complex)
   H2O + PAS_chr2-1_0772_G3M9 => D-Glucose + PAS_chr2-1_0772_G2M9  (endoplasmic reticulum)

16675. PAS_chr2-1_0772_ERNG_FLII_NG_Rot2p_complex ER Glycan trimming II (PAS_chr2-1_0772_ERNG_FLII_NG_sec_Rot2p_complex)
   H2O + PAS_chr2-1_0772_G2M9 => D-Glucose + PAS_chr2-1_0772_G1M9  (endoplasmic reticulum)

16676. PAS_chr2-1_0772_ERNG_FLIII_NG_Rot2p_complex ER Glycan trimming III (PAS_chr2-1_0772_ERNG_FLIII_NG_sec_Rot2p_complex)
   H2O + PAS_chr2-1_0772_G1M9 => D-Glucose + PAS_chr2-1_0772_M9  (endoplasmic reticulum)

16677. PAS_chr2-1_0772_ERNG_FLIV_NG_Mns1p_complex ER demanosylation I (PAS_chr2-1_0772_ERNG_FLIV_NG_sec_Mns1p_complex)
   H2O + PAS_chr2-1_0772_M9 => D-Mannose + PAS_chr2-1_0772_M8  (endoplasmic reticulum)

16678. PAS_chr2-1_0772_M8_COPII_TransM_ERGL1B_sec_Sec12p_Sar1p_Sec23p_Sec24p_Bet1p_Bos1p_complex Pre budding complex forming for soluble proteins (PAS_chr2-1_0772_COPII_TransM_ERGL1B_sec_Sec12p_Sar1p_Sec23p_Sec24p_Bet1p_Bos1p_complex)
   H2O + GTP + PAS_chr2-1_0772_M8 => Phosphate + H+ + GDP + PAS_chr2-1_0772_M8_COP_coated  (endoplasmic reticulum)

16679. PAS_chr2-1_0772_M8_COPII_TransM_ERGL1B_sec_Sec12p_Sar1p_Shl23p_Lst1p_Bet1p_Bos1p_complex Pre budding complex forming for soluble proteins (PAS_chr2-1_0772_COPII_TransM_ERGL1B_sec_Sec12p_Sar1p_Shl23p_Lst1p_Bet1p_Bos1p_complex)
   H2O + GTP + PAS_chr2-1_0772_M8 => Phosphate + H+ + GDP + PAS_chr2-1_0772_M8_COP_coated  (endoplasmic reticulum)

16680. PAS chr2-1 0772 M9 ERAD misfold sec Kar2p complex (PAS_chr2-1_0772_misfold_ERAD_sec_Kar2p_complex)
   11 ATP + 11 H2O + PAS_chr2-1_0772_M9 => 11 ADP + 11 Phosphate + 11 H+ + PAS_chr2-1_0772_M9_misf  (endoplasmic reticulum)

16681. PAS chr2-1 0772 M9 ERAD2B (PAS_chr2-1_0772_ERAD2B)
   PAS_chr2-1_0772_M9_misf => PAS_chr2-1_0772_M9_misf_G1  (endoplasmic reticulum)

16682. PAS_chr2-1_0772_M9_ER demanosylation_s_ERAD3A_sec_Mns1p_complex (PAS_chr2-1_0772_ERAD3A_sec_Mns1p_complex)
   H2O + PAS_chr2-1_0772_M9_misf_G1 => D-Mannose + PAS_chr2-1_0772_M9_misf_G2  (endoplasmic reticulum)

16683. PAS_chr2-1_0772_M9_ERNG_FL_NG_Htm1p_Pdi1P complex ER demanosylation (PAS_chr2-1_0772_ERAD4A_sec_Mnl1p_Pdi1p_complex)
   H2O + PAS_chr2-1_0772_M9_misf_G2 => D-Mannose + PAS_chr2-1_0772_M9_misf_G3  (endoplasmic reticulum)

16684. PAS chr2-1 0772 M9 GPImisfoldII (PAS_chr2-1_0772_ERAD5B)
   PAS_chr2-1_0772_M9_misf_G3 => PAS_chr2-1_0772_M9_misf_G4  (endoplasmic reticulum)

16685. PAS chr2-1 0772 M9 sec Ubc6p Ubc7p Hrd1p Hrd3p Der1p complex (PAS_chr2-1_0772_ERADM_sec_Ubc6p_Ubc7p_Hrd1p_Hrd3p_Der1p_complex)
   PAS_chr2-1_0772_M9_misf_G4 => PAS_chr2-1_0772_M9_misf_G5  (endoplasmic reticulum)

16686. PAS chr2-1 0772 M9 ERADM2 sec Ubc6p Ubc7p Doa10p complex (PAS_chr2-1_0772_ERADM2_sec_Ubc6p_Ubc7p_Doa10p_complex)
   PAS_chr2-1_0772_M9_misf_G4 => PAS_chr2-1_0772_M9_misf_G5  (endoplasmic reticulum)

16687. PAS chr2-1 0772 M9 cycle accumulation (PAS_chr2-1_0772_cycle_accumulation)
   PAS_chr2-1_0772_M9_misf => PAS_chr2-1_0772_M9_misf2  (endoplasmic reticulum)

16688. PAS chr2-1 0772 M9 cycle accumulation sec acc kar2p complex (PAS_chr2-1_0772_cycle_accumulation_sec_acc_Kar2p_complex)
   110 ATP + 110 H2O + PAS_chr2-1_0772_M9_misf2 => 110 ADP + 110 Phosphate + 110 H+ + PAS_chr2-1_0772_M9_misfolding_acc  (endoplasmic reticulum)

16689. PAS_chr2-1_0788 folding into c (PAS_chr2-1_0788_folding_c)
   PAS_chr2-1_0788_peptide => PAS_chr2-1_0788_folding  (cytoplasm)

16690. PAS_chr2-1_0788 Misfolding (PAS_chr2-1_0788_misfold_c)
   PAS_chr2-1_0788_folding => PAS_chr2-1_0788_misfolding  (cytoplasm)

16691. PAS_chr2-1_0788 Misfolding (PAS_chr2-1_0788_degradation_misfolding_c)
   PAS_chr2-1_0788_misfolding => PAS_chr2-1_0788_subunit  (cytoplasm)

16692. r_PAS_chr2-1_0788_subunit_degradation
   595 H2O + 595 ATP + PAS_chr2-1_0788_subunit => 595 H+ + 595 Phosphate + 13 L-Glutamine + 21 L-Glutamate + 595 ADP + 10 L-Methionine + 52 L-Serine + 15 L-Alanine + 25 L-Aspartate + 20 Glycine + 26 L-Asparagine + 25 L-Arginine + 7 L-Tryptophan + 18 L-Phenylalanine + 29 L-Lysine + 19 L-Tyrosine + 25 L-Threonine + 4 L-Cysteine + 49 L-Leucine + 14 L-Histidine + 30 L-Valine + 20 L-Proline + 37 L-Isoleucine  (cytoplasm)

16693. PAS_chr2-1_0892 folding into c (PAS_chr2-1_0892_folding_c)
   PAS_chr2-1_0892_peptide => PAS_chr2-1_0892_folding  (cytoplasm)

16694. PAS_chr2-1_0892 Misfolding (PAS_chr2-1_0892_misfold_c)
   PAS_chr2-1_0892_folding => PAS_chr2-1_0892_misfolding  (cytoplasm)

16695. PAS_chr2-1_0892 Misfolding (PAS_chr2-1_0892_degradation_misfolding_c)
   PAS_chr2-1_0892_misfolding => PAS_chr2-1_0892_subunit  (cytoplasm)

16696. r_PAS_chr2-1_0892_subunit_degradation
   497 H2O + 497 ATP + PAS_chr2-1_0892_subunit => 497 H+ + 497 Phosphate + 24 L-Glutamine + 22 L-Glutamate + 497 ADP + 24 L-Methionine + 38 L-Serine + 44 L-Alanine + 15 L-Aspartate + 33 Glycine + 38 L-Asparagine + 15 L-Arginine + 14 L-Phenylalanine + 7 L-Lysine + 7 L-Tyrosine + 24 L-Threonine + 24 L-Leucine + 3 L-Histidine + 13 L-Valine + 28 L-Proline + 11 L-Isoleucine  (cytoplasm)

16697. PAS_chr2-2_0066 folding into c (PAS_chr2-2_0066_folding_c)
   PAS_chr2-2_0066_peptide => PAS_chr2-2_0066_folding  (cytoplasm)

16698. PAS_chr2-2_0066 Misfolding (PAS_chr2-2_0066_misfold_c)
   PAS_chr2-2_0066_folding => PAS_chr2-2_0066_misfolding  (cytoplasm)

16699. PAS_chr2-2_0066 Misfolding (PAS_chr2-2_0066_degradation_misfolding_c)
   PAS_chr2-2_0066_misfolding => PAS_chr2-2_0066_subunit  (cytoplasm)

16700. r_PAS_chr2-2_0066_subunit_degradation
   522 H2O + 522 ATP + PAS_chr2-2_0066_subunit => 522 H+ + 522 Phosphate + 23 L-Glutamine + 28 L-Glutamate + 522 ADP + 8 L-Methionine + 23 L-Serine + 25 L-Alanine + 28 L-Aspartate + 50 Glycine + 12 L-Asparagine + 18 L-Arginine + 12 L-Phenylalanine + 33 L-Lysine + 12 L-Tyrosine + 15 L-Threonine + 10 L-Cysteine + 25 L-Leucine + 6 L-Histidine + 29 L-Valine + 22 L-Proline + 24 L-Isoleucine  (cytoplasm)

16701. PAS_chr2-2_0087_Post_translation_PSTA_sec_RAC_complex
   PAS_chr2-2_0087_peptide => PAS_chr2-2_0087_translocate_1  (cytoplasm)

16702. PAS_chr2-2_0087_Post_translation_PSTA_sec_Ssa1_Ydj1_Snl1_complex
   H2O + ATP + PAS_chr2-2_0087_translocate_1 => H+ + Phosphate + ADP + PAS_chr2-2_0087_translocate_2  (cytoplasm)

16703. PAS_chr2-2_0087_Post_translation_PSTA_sec_SEC61SEC63C_complex
   PAS_chr2-2_0087_translocate_2 => PAS_chr2-2_0087_translocate_3  (cytoplasm)

16704. PAS_chr2-2_0114_Post_translation_PSTA_sec_RAC_complex
   PAS_chr2-2_0114_peptide => PAS_chr2-2_0114_translocate_1  (cytoplasm)

16705. PAS_chr2-2_0114_Post_translation_PSTA_sec_Ssa1_Ydj1_Snl1_complex
   H2O + ATP + PAS_chr2-2_0114_translocate_1 => H+ + Phosphate + ADP + PAS_chr2-2_0114_translocate_2  (cytoplasm)

16706. PAS_chr2-2_0114_Post_translation_PSTA_sec_SEC61SEC63C_complex
   PAS_chr2-2_0114_translocate_2 => PAS_chr2-2_0114_translocate_3  (cytoplasm)

16707. PAS_chr2-2_0180_Post_translation_PSTA_sec_RAC_complex
   PAS_chr2-2_0180_peptide => PAS_chr2-2_0180_translocate_1  (cytoplasm)

16708. PAS_chr2-2_0180_Post_translation_PSTA_sec_Ssa1_Ydj1_Snl1_complex
   H2O + ATP + PAS_chr2-2_0180_translocate_1 => H+ + Phosphate + ADP + PAS_chr2-2_0180_translocate_2  (cytoplasm)

16709. PAS_chr2-2_0180_Post_translation_PSTA_sec_SEC61SEC63C_complex
   PAS_chr2-2_0180_translocate_2 => PAS_chr2-2_0180_translocate_3  (cytoplasm)

16710. PAS_chr2-2_0180_ERNG_NG_OSTC_complex ER N-glycosylation (PAS_chr2-2_0180_ERNG_NG_sec_OSTC_complex)
   (Glc)3(GlcNAc)2(Man)9(PP-Dol)1 + PAS_chr2-2_0180 => Dolichyl phosphate + PAS_chr2-2_0180_G3M9  (endoplasmic reticulum)

16711. PAS_chr2-2_0180_ERNG_FLI_NG_Cwh41p_complex ER Glycan trimming I (PAS_chr2-2_0180_ERNG_FLI_NG_sec_Cwh41p_complex)
   H2O + PAS_chr2-2_0180_G3M9 => D-Glucose + PAS_chr2-2_0180_G2M9  (endoplasmic reticulum)

16712. PAS_chr2-2_0180_ERNG_FLII_NG_Rot2p_complex ER Glycan trimming II (PAS_chr2-2_0180_ERNG_FLII_NG_sec_Rot2p_complex)
   H2O + PAS_chr2-2_0180_G2M9 => D-Glucose + PAS_chr2-2_0180_G1M9  (endoplasmic reticulum)

16713. PAS_chr2-2_0180_ERNG_FLIII_NG_Rot2p_complex ER Glycan trimming III (PAS_chr2-2_0180_ERNG_FLIII_NG_sec_Rot2p_complex)
   H2O + PAS_chr2-2_0180_G1M9 => D-Glucose + PAS_chr2-2_0180_M9  (endoplasmic reticulum)

16714. PAS_chr2-2_0180_ERNG_FLIV_NG_Mns1p_complex ER demanosylation I (PAS_chr2-2_0180_ERNG_FLIV_NG_sec_Mns1p_complex)
   H2O + PAS_chr2-2_0180_M9 => D-Mannose + PAS_chr2-2_0180_M8  (endoplasmic reticulum)

16715. PAS_chr2-2_0180_M8_s_COPII_normal_ERGL1A_sec_Sec12p_Sar1p_Sec23p_Sec24p_Erv29p_Bet1p_Bos1p_complex Pre budding complex forming for soluble proteins (PAS_chr2-2_0180_COPII_normal_ERGL1A_sec_Sec12p_Sar1p_Sec23p_Sec24p_Erv29p_Bet1p_Bos1p_complex)
   H2O + GTP + PAS_chr2-2_0180_M8 => Phosphate + H+ + GDP + PAS_chr2-2_0180_M8_COP_coated  (endoplasmic reticulum)

16716. PAS_chr2-2_0180_M8_s_COPII_normal_ERGL1A_sec_Sec12p_Sar1p_Shl23p_Lst1p_Erv29p_Bet1p_Bos1p_complex Pre budding complex forming for soluble proteins (PAS_chr2-2_0180_COPII_normal_ERGL1A_sec_Sec12p_Sar1p_Shl23p_Lst1p_Erv29p_Bet1p_Bos1p_complex)
   H2O + GTP + PAS_chr2-2_0180_M8 => Phosphate + H+ + GDP + PAS_chr2-2_0180_M8_COP_coated  (endoplasmic reticulum)

16717. PAS chr2-2 0180 M9 ERAD misfold sec Kar2p complex (PAS_chr2-2_0180_misfold_ERAD_sec_Kar2p_complex)
   4 ATP + 4 H2O + PAS_chr2-2_0180_M9 => 4 ADP + 4 Phosphate + 4 H+ + PAS_chr2-2_0180_M9_misf  (endoplasmic reticulum)

16718. PAS chr2-2 0180 M9 ERAD2B (PAS_chr2-2_0180_ERAD2B)
   PAS_chr2-2_0180_M9_misf => PAS_chr2-2_0180_M9_misf_G1  (endoplasmic reticulum)

16719. PAS_chr2-2_0180_M9_ER demanosylation_s_ERAD3A_sec_Mns1p_complex (PAS_chr2-2_0180_ERAD3A_sec_Mns1p_complex)
   H2O + PAS_chr2-2_0180_M9_misf_G1 => D-Mannose + PAS_chr2-2_0180_M9_misf_G2  (endoplasmic reticulum)

16720. PAS_chr2-2_0180_M9_ERNG_FL_NG_Htm1p_Pdi1P complex ER demanosylation (PAS_chr2-2_0180_ERAD4A_sec_Mnl1p_Pdi1p_complex)
   H2O + PAS_chr2-2_0180_M9_misf_G2 => D-Mannose + PAS_chr2-2_0180_M9_misf_G3  (endoplasmic reticulum)

16721. PAS chr2-2 0180 M9 GPImisfoldII (PAS_chr2-2_0180_ERAD5B)
   PAS_chr2-2_0180_M9_misf_G3 => PAS_chr2-2_0180_M9_misf_G4  (endoplasmic reticulum)

16722. PAS_chr2-2_0180_M9_Survaliancecplx formation of misfoled protein_Yos9p_Hrd3p_Hrd1p_Usa1p_Der1p (PAS_chr2-2_0180_ERADL_sec_Ubc6p_Ubc7p_Yos9p_Hrd1p_Hrd3p_Der1p_Usa1p_complex)
   PAS_chr2-2_0180_M9_misf_G4 => PAS_chr2-2_0180_M9_misf_G5  (endoplasmic reticulum)

16723. PAS chr2-2 0180 M9 cycle accumulation (PAS_chr2-2_0180_cycle_accumulation)
   PAS_chr2-2_0180_M9_misf => PAS_chr2-2_0180_M9_misf2  (endoplasmic reticulum)

16724. PAS chr2-2 0180 M9 cycle accumulation sec acc kar2p complex (PAS_chr2-2_0180_cycle_accumulation_sec_acc_Kar2p_complex)
   40 ATP + 40 H2O + PAS_chr2-2_0180_M9_misf2 => 40 ADP + 40 Phosphate + 40 H+ + PAS_chr2-2_0180_M9_misfolding_acc  (endoplasmic reticulum)

16725. PAS_chr2-2_0185_Post_translation_PSTA_sec_RAC_complex
   PAS_chr2-2_0185_peptide => PAS_chr2-2_0185_translocate_1  (cytoplasm)

16726. PAS_chr2-2_0185_Post_translation_PSTA_sec_Ssa1_Ydj1_Snl1_complex
   H2O + ATP + PAS_chr2-2_0185_translocate_1 => H+ + Phosphate + ADP + PAS_chr2-2_0185_translocate_2  (cytoplasm)

16727. PAS_chr2-2_0185_Post_translation_PSTA_sec_SEC61SEC63C_complex
   PAS_chr2-2_0185_translocate_2 => PAS_chr2-2_0185_translocate_3  (cytoplasm)

16728. PAS_chr2-2_0210_Post_translation_PSTA_sec_RAC_complex
   PAS_chr2-2_0210_peptide => PAS_chr2-2_0210_translocate_1  (cytoplasm)

16729. PAS_chr2-2_0210_Post_translation_PSTA_sec_Ssa1_Ydj1_Snl1_complex
   H2O + ATP + PAS_chr2-2_0210_translocate_1 => H+ + Phosphate + ADP + PAS_chr2-2_0210_translocate_2  (cytoplasm)

16730. PAS_chr2-2_0210_Post_translation_PSTA_sec_SEC61SEC63C_complex
   PAS_chr2-2_0210_translocate_2 => PAS_chr2-2_0210_translocate_3  (cytoplasm)

16731. PAS_chr2-2_0224_Post_translation_PSTA_sec_RAC_complex
   PAS_chr2-2_0224_peptide => PAS_chr2-2_0224_translocate_1  (cytoplasm)

16732. PAS_chr2-2_0224_Post_translation_PSTA_sec_Ssa1_Ydj1_Snl1_complex
   H2O + ATP + PAS_chr2-2_0224_translocate_1 => H+ + Phosphate + ADP + PAS_chr2-2_0224_translocate_2  (cytoplasm)

16733. PAS_chr2-2_0224_Post_translation_PSTA_sec_SEC61SEC63C_complex
   PAS_chr2-2_0224_translocate_2 => PAS_chr2-2_0224_translocate_3  (cytoplasm)

16734. PAS_chr2-2_0224_OG_EROG_Pmt2p_Pmt5p_Pmt1p_Pmt6p_Pmt4p_complex ER O-glycosylation (PAS_chr2-2_0224_OG_EROG_sec_Pmt2p_Pmt5p_Pmt1p_Pmt6p_Pmt4p_complex)
   Dolichyl phosphate D-mannose + PAS_chr2-2_0224 => Dolichyl phosphate + PAS_chr2-2_0224_OG_M1  (endoplasmic reticulum)

16735. PAS chr2-2 0224 OG M1 ERAD misfold sec Kar2p complex (PAS_chr2-2_0224_misfold_ERAD_sec_Kar2p_complex)
   4 ATP + 4 H2O + PAS_chr2-2_0224_OG_M1 => 4 ADP + 4 Phosphate + 4 H+ + PAS_chr2-2_0224_OG_M1_misf  (endoplasmic reticulum)

16736. PAS chr2-2 0224 OG M1 ERAD2B (PAS_chr2-2_0224_ERAD2B)
   PAS_chr2-2_0224_OG_M1_misf => PAS_chr2-2_0224_OG_M1_misf_G1  (endoplasmic reticulum)

16737. PAS_chr2-2_0224_OG_M1_ER no real function3 (PAS_chr2-2_0224_ERAD3B)
   PAS_chr2-2_0224_OG_M1_misf_G1 => PAS_chr2-2_0224_OG_M1_misf_G2  (endoplasmic reticulum)

16738. PAS_chr2-2_0224_OG_M1_ER no real function4 (PAS_chr2-2_0224_ERAD4B)
   PAS_chr2-2_0224_OG_M1_misf_G2 => PAS_chr2-2_0224_OG_M1_misf_G3  (endoplasmic reticulum)

16739. PAS chr2-2 0224 OG M1 GPImisfoldII (PAS_chr2-2_0224_ERAD5B)
   PAS_chr2-2_0224_OG_M1_misf_G3 => PAS_chr2-2_0224_OG_M1_misf_G4  (endoplasmic reticulum)

16740. PAS_chr2-2_0224_OG_M1_Survaliancecplx formation of misfoled protein_Yos9p_Hrd3p_Hrd1p_Usa1p_Der1p (PAS_chr2-2_0224_ERADL_sec_Ubc6p_Ubc7p_Yos9p_Hrd1p_Hrd3p_Der1p_Usa1p_complex)
   PAS_chr2-2_0224_OG_M1_misf_G4 => PAS_chr2-2_0224_OG_M1_misf_G5  (endoplasmic reticulum)

16741. PAS chr2-2 0224 OG M1 cycle accumulation (PAS_chr2-2_0224_cycle_accumulation)
   PAS_chr2-2_0224_OG_M1_misf => PAS_chr2-2_0224_OG_M1_misf2  (endoplasmic reticulum)

16742. PAS chr2-2 0224 OG M1 cycle accumulation sec acc kar2p complex (PAS_chr2-2_0224_cycle_accumulation_sec_acc_Kar2p_complex)
   40 ATP + 40 H2O + PAS_chr2-2_0224_OG_M1_misf2 => 40 ADP + 40 Phosphate + 40 H+ + PAS_chr2-2_0224_OG_M1_misfolding_acc  (endoplasmic reticulum)

16743. PAS_chr2-2_0224_OG_M1_s_COPII_normal_ERGL1A_sec_Sec12p_Sar1p_Sec23p_Sec24p_Erv29p_Bet1p_Bos1p_complex Pre budding complex forming for soluble proteins (PAS_chr2-2_0224_COPII_normal_ERGL1A_sec_Sec12p_Sar1p_Sec23p_Sec24p_Erv29p_Bet1p_Bos1p_complex)
   H2O + GTP + PAS_chr2-2_0224_OG_M1 => Phosphate + H+ + GDP + PAS_chr2-2_0224_OG_M1_COP_coated  (endoplasmic reticulum)

16744. PAS_chr2-2_0224_OG_M1_s_COPII_normal_ERGL1A_sec_Sec12p_Sar1p_Shl23p_Lst1p_Erv29p_Bet1p_Bos1p_complex Pre budding complex forming for soluble proteins (PAS_chr2-2_0224_COPII_normal_ERGL1A_sec_Sec12p_Sar1p_Shl23p_Lst1p_Erv29p_Bet1p_Bos1p_complex)
   H2O + GTP + PAS_chr2-2_0224_OG_M1 => Phosphate + H+ + GDP + PAS_chr2-2_0224_OG_M1_COP_coated  (endoplasmic reticulum)

16745. PAS_chr2-2_0350_Post_translation_PSTB_sec_Sgt2_Get4_Get5_complex
   PAS_chr2-2_0350_peptide => PAS_chr2-2_0350_translocate_1  (cytoplasm)

16746. PAS_chr2-2_0350_Post_translation_PSTB_sec_Get3_complex
   H2O + ATP + PAS_chr2-2_0350_translocate_1 => H+ + Phosphate + ADP + PAS_chr2-2_0350_translocate_2  (cytoplasm)

16747. PAS_chr2-2_0415 folding into c (PAS_chr2-2_0415_folding_c)
   PAS_chr2-2_0415_peptide => PAS_chr2-2_0415_folding  (cytoplasm)

16748. PAS_chr2-2_0415 Misfolding (PAS_chr2-2_0415_misfold_c)
   PAS_chr2-2_0415_folding => PAS_chr2-2_0415_misfolding  (cytoplasm)

16749. PAS_chr2-2_0415 Misfolding (PAS_chr2-2_0415_degradation_misfolding_c)
   PAS_chr2-2_0415_misfolding => PAS_chr2-2_0415_subunit  (cytoplasm)

16750. r_PAS_chr2-2_0415_subunit_degradation
   1181 H2O + 1181 ATP + PAS_chr2-2_0415_subunit => 1181 H+ + 1181 Phosphate + 28 L-Glutamine + 66 L-Glutamate + 1181 ADP + 10 L-Methionine + 100 L-Serine + 42 L-Alanine + 77 L-Aspartate + 29 Glycine + 55 L-Asparagine + 30 L-Arginine + 5 L-Tryptophan + 41 L-Phenylalanine + 63 L-Lysine + 29 L-Tyrosine + 36 L-Threonine + 11 L-Cysteine + 116 L-Leucine + 21 L-Histidine + 53 L-Valine + 29 L-Proline + 69 L-Isoleucine  (cytoplasm)

16751. PAS_chr2-2_0427 signal peptide recognition (PAS_chr2-2_0427_co_translation_TC_sec_SRPC_complex)
   PAS_chr2-2_0427_peptide => PAS_chr2-2_0427_translocate_1  (cytoplasm)

16752. PAS_chr2-2_0427 signal peptide recognition (PAS_chr2-2_0427_co_translation_TC_sec_SRC_complex)
   PAS_chr2-2_0427_translocate_1 => PAS_chr2-2_0427_translocate_2  (cytoplasm)

16753. Biding of PAS_chr2-2_0427-SRPC-SRC to the translocator SEC61C SRCPC and SRC dissociation (PAS_chr2-2_0427_co_translation_TC_sec_SEC61C_complex)
   2 H2O + 2 GTP + PAS_chr2-2_0427_translocate_2 => H+ + 2 Phosphate + 2 GDP + PAS_chr2-2_0427_translocate_3  (cytoplasm)

16754. Biding of PAS_chr2-2_0427-SRPC-SRC to the translocator SEC61C alternative SRCPC and SRC dissociation (PAS_chr2-2_0427_co_translation_TC_sec_SSH1C_complex)
   2 H2O + 2 GTP + PAS_chr2-2_0427_translocate_2 => H+ + 2 Phosphate + 2 GDP + PAS_chr2-2_0427_translocate_3  (cytoplasm)

16755. PAS_chr2-2_0453_Post_translation_PSTA_sec_RAC_complex
   PAS_chr2-2_0453_peptide => PAS_chr2-2_0453_translocate_1  (cytoplasm)

16756. PAS_chr2-2_0453_Post_translation_PSTA_sec_Ssa1_Ydj1_Snl1_complex
   H2O + ATP + PAS_chr2-2_0453_translocate_1 => H+ + Phosphate + ADP + PAS_chr2-2_0453_translocate_2  (cytoplasm)

16757. PAS_chr2-2_0453_Post_translation_PSTA_sec_SEC61SEC63C_complex
   PAS_chr2-2_0453_translocate_2 => PAS_chr2-2_0453_translocate_3  (cytoplasm)

16758. PAS_chr2-2_0475_Post_translation_PSTA_sec_RAC_complex
   PAS_chr2-2_0475_peptide => PAS_chr2-2_0475_translocate_1  (cytoplasm)

16759. PAS_chr2-2_0475_Post_translation_PSTA_sec_Ssa1_Ydj1_Snl1_complex
   H2O + ATP + PAS_chr2-2_0475_translocate_1 => H+ + Phosphate + ADP + PAS_chr2-2_0475_translocate_2  (cytoplasm)

16760. PAS_chr2-2_0475_Post_translation_PSTA_sec_SEC61SEC63C_complex
   PAS_chr2-2_0475_translocate_2 => PAS_chr2-2_0475_translocate_3  (cytoplasm)

16761. PAS_chr3_0122 folding into c (PAS_chr3_0122_folding_c)
   PAS_chr3_0122_peptide => PAS_chr3_0122_folding  (cytoplasm)

16762. PAS_chr3_0122 Misfolding (PAS_chr3_0122_misfold_c)
   PAS_chr3_0122_folding => PAS_chr3_0122_misfolding  (cytoplasm)

16763. PAS_chr3_0122 Misfolding (PAS_chr3_0122_degradation_misfolding_c)
   PAS_chr3_0122_misfolding => PAS_chr3_0122_subunit  (cytoplasm)

16764. r_PAS_chr3_0122_subunit_degradation
   210 H2O + 210 ATP + PAS_chr3_0122_subunit => 210 H+ + 210 Phosphate + 12 L-Glutamine + 10 L-Glutamate + 210 ADP + 3 L-Methionine + 7 L-Serine + 11 L-Alanine + 10 L-Aspartate + 8 Glycine + 8 L-Asparagine + 3 L-Arginine + 2 L-Tryptophan + 10 L-Phenylalanine + 8 L-Lysine + 5 L-Tyrosine + 9 L-Threonine + 3 L-Cysteine + 20 L-Leucine + 2 L-Histidine + 15 L-Valine + 4 L-Proline + 13 L-Isoleucine  (cytoplasm)

16765. PAS_chr3_0143 folding into c (PAS_chr3_0143_folding_c)
   PAS_chr3_0143_peptide => PAS_chr3_0143_folding  (cytoplasm)

16766. PAS_chr3_0143 Misfolding (PAS_chr3_0143_misfold_c)
   PAS_chr3_0143_folding => PAS_chr3_0143_misfolding  (cytoplasm)

16767. PAS_chr3_0143 Misfolding (PAS_chr3_0143_degradation_misfolding_c)
   PAS_chr3_0143_misfolding => PAS_chr3_0143_subunit  (cytoplasm)

16768. r_PAS_chr3_0143_subunit_degradation
   265 H2O + 265 ATP + PAS_chr3_0143_subunit => 265 H+ + 265 Phosphate + 12 L-Glutamine + 13 L-Glutamate + 265 ADP + 5 L-Methionine + 17 L-Serine + 12 L-Alanine + 14 L-Aspartate + 15 Glycine + 12 L-Asparagine + 11 L-Arginine + 2 L-Tryptophan + 10 L-Phenylalanine + 13 L-Lysine + 5 L-Tyrosine + 14 L-Threonine + 4 L-Cysteine + 17 L-Leucine + 2 L-Histidine + 13 L-Valine + 3 L-Proline + 11 L-Isoleucine  (cytoplasm)

16769. PAS_chr3_0197_Post_translation_PSTA_sec_RAC_complex
   PAS_chr3_0197_peptide => PAS_chr3_0197_translocate_1  (cytoplasm)

16770. PAS_chr3_0197_Post_translation_PSTA_sec_Ssa1_Ydj1_Snl1_complex
   H2O + ATP + PAS_chr3_0197_translocate_1 => H+ + Phosphate + ADP + PAS_chr3_0197_translocate_2  (cytoplasm)

16771. PAS_chr3_0197_Post_translation_PSTA_sec_SEC61SEC63C_complex
   PAS_chr3_0197_translocate_2 => PAS_chr3_0197_translocate_3  (cytoplasm)

16772. PAS_chr3_0197_ERNG_NG_OSTC_complex ER N-glycosylation (PAS_chr3_0197_ERNG_NG_sec_OSTC_complex)
   (Glc)3(GlcNAc)2(Man)9(PP-Dol)1 + PAS_chr3_0197 => Dolichyl phosphate + PAS_chr3_0197_G3M9  (endoplasmic reticulum)

16773. PAS_chr3_0197_ERNG_FLI_NG_Cwh41p_complex ER Glycan trimming I (PAS_chr3_0197_ERNG_FLI_NG_sec_Cwh41p_complex)
   H2O + PAS_chr3_0197_G3M9 => D-Glucose + PAS_chr3_0197_G2M9  (endoplasmic reticulum)

16774. PAS_chr3_0197_ERNG_FLII_NG_Rot2p_complex ER Glycan trimming II (PAS_chr3_0197_ERNG_FLII_NG_sec_Rot2p_complex)
   H2O + PAS_chr3_0197_G2M9 => D-Glucose + PAS_chr3_0197_G1M9  (endoplasmic reticulum)

16775. PAS_chr3_0197_ERNG_FLIII_NG_Rot2p_complex ER Glycan trimming III (PAS_chr3_0197_ERNG_FLIII_NG_sec_Rot2p_complex)
   H2O + PAS_chr3_0197_G1M9 => D-Glucose + PAS_chr3_0197_M9  (endoplasmic reticulum)

16776. PAS_chr3_0197_ERNG_FLIV_NG_Mns1p_complex ER demanosylation I (PAS_chr3_0197_ERNG_FLIV_NG_sec_Mns1p_complex)
   H2O + PAS_chr3_0197_M9 => D-Mannose + PAS_chr3_0197_M8  (endoplasmic reticulum)

16777. PAS_chr3_0197_M8_COPII_TransM_ERGL1B_sec_Sec12p_Sar1p_Sec23p_Sec24p_Bet1p_Bos1p_complex Pre budding complex forming for soluble proteins (PAS_chr3_0197_COPII_TransM_ERGL1B_sec_Sec12p_Sar1p_Sec23p_Sec24p_Bet1p_Bos1p_complex)
   H2O + GTP + PAS_chr3_0197_M8 => Phosphate + H+ + GDP + PAS_chr3_0197_M8_COP_coated  (endoplasmic reticulum)

16778. PAS_chr3_0197_M8_COPII_TransM_ERGL1B_sec_Sec12p_Sar1p_Shl23p_Lst1p_Bet1p_Bos1p_complex Pre budding complex forming for soluble proteins (PAS_chr3_0197_COPII_TransM_ERGL1B_sec_Sec12p_Sar1p_Shl23p_Lst1p_Bet1p_Bos1p_complex)
   H2O + GTP + PAS_chr3_0197_M8 => Phosphate + H+ + GDP + PAS_chr3_0197_M8_COP_coated  (endoplasmic reticulum)